Oxidative phosphorylation - Pseudomonas aeruginosa MTB-1
KEGG pathway paem00190
Organism: Pseudomonas aeruginosa MTB-1 (Prokaryotes > Bacteria > other Gammaproteobacteria > Pseudomonas)
Derived from the reference map by orthology, which does not show that the pathway is active here.
Class: Metabolism > Energy metabolism

Reactions
- Succinate + Quinone => Fumarate + Hydroquinone. Quinone + Succinate <=> Hydroquinone + Fumarate (R02164, EC 1.3.5.1). Catalysed by succinate dehydrogenase flavoprotein subunit: sdhA (U769_17825); succinate dehydrogenase iron-sulfur subunit: sdhB (U769_17820); succinate dehydrogenase cytochrome b subunit: U769_17835; succinate dehydrogenase membrane anchor subunit: U769_17830.
- Ubiquinone + NADH + H+ => Ubiquinol + NAD+. Ubiquinone + NADH + H+ + 4 H+ <=> Ubiquinol + NAD+ + 4 H+ (R11945, EC 7.1.1.2). Catalysed by NADH-quinone oxidoreductase subunit B: U769_11980; NADH-quinone oxidoreductase subunit E: U769_11970; NADH-quinone oxidoreductase subunit F: U769_11965; NADH-quinone oxidoreductase subunit G: U769_11960; NADH-quinone oxidoreductase subunit H: U769_11955; NADH-quinone oxidoreductase subunit I: U769_11950; NADH-quinone oxidoreductase subunit J: U769_11945; NADH-quinone oxidoreductase subunit K: U769_11940; NADH-quinone oxidoreductase subunit L: U769_11935; NADH-quinone oxidoreductase subunit M: U769_11930; NADH-quinone oxidoreductase subunit N: U769_11925; NADH-quinone oxidoreductase subunit C/D: U769_11975.

Other genes on the map
- U769_11985: NADH-quinone oxidoreductase subunit
- U769_16240: NADH-quinone oxidoreductase subunit
- U769_11700: FAD-dependent pyridine nucleotide-disulfide oxidoreductase [K03885; EC 1.6.5.9]
- U769_24390: FAD-dependent pyridine nucleotide-disulfide oxidoreductase [K03885; EC 1.6.5.9]
- U769_23845: iron-sulfur protein [K00411; EC 7.1.1.8]
- U769_23840: cytochrome [K00412]
- U769_23835: cytochrome [K00413]

Modules complete in this genome
- Cytochrome c oxidase, cbb3-type (M00156)
- NADH:quinone oxidoreductase, prokaryotes (M00144)
- Succinate dehydrogenase, prokaryotes (M00149)
- Cytochrome bc1 complex respiratory unit (M00151)
- Cytochrome c oxidase, prokaryotes (M00155)
- Cytochrome o ubiquinol oxidase (M00417)
- F-type ATPase, prokaryotes and chloroplasts (M00157)
